160 (SBRG/bigg_models): Glycine and Serine Metabolism
Organism: an organism or community that the file does not name
14 reactions and 13 genes.

1. D-serine dehydrogenase (DSERDHr)
   D-Serine + NADP+ ⇌ H+ + NADPH + 2-Aminomalonate semialdehyde  (cytosol)
   Genes: SBO_1613

2. L-serine dehydrogenase (LSERDHr), EC 1.1.1.276
   NADP+ + L-Serine ⇌ 2-Aminomalonate semialdehyde + NADPH + H+  (cytosol)
   Genes: SBO_1613

3. Glycerate kinase (GLYCK2), EC 2.7.1.165, 2.7.1.31
   (R)-Glycerate + ATP → D-Glycerate 2-phosphate + ADP + H+  (cytosol)
   Genes: SBO_2989

4. N-methyltryptophan oxidase (MTRPOX), EC 1.5.3.2
   N-Methyltryptophan + O2 + H2O → Hydrogen peroxide + L-Tryptophan + Formaldehyde  (cytosol)
   Genes: SBO_2005

5. Phosphoglycerate dehydrogenase (PGCD), EC 1.1.1.95
   NAD+ + 3-Phospho-D-glycerate → 3-Phosphohydroxypyruvate + H+ + NADH  (cytosol)
   Genes: SBO_3080

6. Phosphoserine transaminase (PSERT), EC 2.6.1.52
   L-Glutamate + 3-Phosphohydroxypyruvate → 2-Oxoglutarate + O-Phospho-L-serine  (cytosol)
   Genes: SBO_2193

7. Phosphoserine phosphatase (L-serine) (PSP_L), EC 3.1.3.3
   H2O + O-Phospho-L-serine → Phosphate + L-Serine  (cytosol)
   Genes: SBO_4451

8. Glycine hydroxymethyltransferase, reversible (GHMT2r), EC 2.1.2.1
   5,6,7,8-Tetrahydrofolate + L-Serine ⇌ H2O + 5,10-Methylenetetrahydrofolate + Glycine  (cytosol)
   Genes: SBO_2579

9. Glycine C-acetyltransferase (GLYAT), EC 2.3.1.29, 2.3.1.37
   Acetyl-CoA + Glycine ⇌ CoA + L-2-Amino-3-oxobutanoate  (cytosol)
   Genes: SBO_3623

10. L-serine deaminase (SERD_L), EC 4.3.1.15, 4.3.1.17, 4.3.1.19
   L-Serine → Ammonium + Pyruvate  (cytosol)
   Genes: SBO_2678 or SBO_1270 or SBO_1270

11. Phospho-L-serine phosphatase (periplasmic) (PSP_Lpp), EC 3.1.3.3
   H2O + O-Phospho-L-serine → L-Serine + Phosphate  (periplasm)
   Genes: SBO_4084

12. Sarcosine oxidase (SARCOX), EC 1.5.3.1
   H2O + Sarcosine + O2 → Formaldehyde + Glycine + Hydrogen peroxide  (cytosol)
   Genes: SBO_2005

13. D-serine deaminase (SERD_D), EC 4.3.1.18
   D-Serine → Ammonium + Pyruvate  (cytosol)
   Genes: SBO_2392

14. L-threonine dehydrogenase (THRD), EC 1.1.1.103
   NAD+ + L-Threonine → NADH + H+ + L-2-Amino-3-oxobutanoate  (cytosol)
   Genes: SBO_3622